One subsystem of 1121360.3 (emmamglass/ProbioticsAndWomensHealth), a genome-scale metabolic model of Corynebacterium freiburgense DSM 45254: 7 reactions and 11 genes.
The model file names no subsystems; reactions are grouped by the subsystem or pathway that their identifiers have in BiGG, VMH, KEGG or MetaCyc, so a group may be only a fragment of its pathway.
Gene identifiers with a prefix, such as pmad:BAY61_13635, appear to be sequence matches in KEGG and can belong to other species.

1. 2-Hydroxy-4-oxobutane-1,2,4-tricarboxylate 2,3-hydro-lyase, EC 4.2.1.83
   4-Carboxy-4-hydroxy-2-oxoadipate <-> 4-Oxalomesaconate + H2O  (cytosol)
   Genes: pmad:BAY61_13635 or pse:NH8B_3548 or ecas:ECBG_00910

2. benzoate 1,2-dioxygenase, EC 1.14.12.10
   Benzoate + NADH + O2 + H+ -> cis-1,2-dihydroxybenzoate + NAD  (cytosol)
   Genes: alr:DS731_05530

3. rxn03898, EC 1.14.12.10
   NADPH + O2 + H+ + Benzoate -> NADP + cis-1,2-dihydroxybenzoate  (cytosol)
   Genes: alr:DS731_05530

4. 4-Carboxymuconolactone carboxy-lyase, EC 4.1.1.44
   4-Carboxymuconolactone + H+ -> 3-oxoadipate-enol-lactone + CO2  (cytosol)
   Genes: rdn:HMPREF0733_10823 or rrt:4535765_04580 or mba:Mbar_A0768

5. 4-Carboxymethylbut-3-en-4-olide enol-lactonohydrolase, EC 3.1.1.24
   3-oxoadipate-enol-lactone + H2O <-> 3-Oxoadipate + H+  (cytosol)
   Genes: pfc:PflA506_3843 or mamo:A6B35_32460

6. 3-hydroxypimeloyl-CoA:NAD+ oxidoreductase, EC 1.1.1.259
   3-Hydroxypimelyl-CoA + NAD <-> 3-Ketopimelyl-CoA + NADH + H+  (cytosol)
   Genes: cbw:RR42_s3042

7. 4-oxalocrotonate tautomerase, EC 5.3.2.-, 5.3.2.6
   2-Hydroxymuconate <-> 4-Oxalocrotonate  (cytosol)
   Genes: actn:L083_3019

Genes: pmad:BAY61_13635, pse:NH8B_3548, ecas:ECBG_00910, alr:DS731_05530, rdn:HMPREF0733_10823, rrt:4535765_04580, mba:Mbar_A0768, pfc:PflA506_3843, mamo:A6B35_32460, cbw:RR42_s3042, actn:L083_3019

Subsystem: Benzoate degradation